De Novo Triacylglycerol Biosynthesis TG(20:0/22:0/i-18:0) (SMP0101948, PW102988)

Organism: Mus musculus
Category: Metabolic

Description:
A triglyceride (TG, triacylglycerol, TAG, or triacylglyceride) is an ester derived from glycerol and three fatty acids. Triglycerides are the main constituents of body fat in humans and other animals, as well as vegetable fat. They are also present in the blood to enable the bidirectional transference of adipose fat and blood glucose from the liver, and are a major component of human skin oils (Wikipedia). De novo biosynthesis of triglycerides is also known as the phosphatidic acid pathway, and it is mainly associated with the liver and adipose tissue. All membrane-localized enzymes are coloured dark green in the image. First, dihydroxyacetone phosphate (or glycerone phosphate) from glycolysis is used by the cytosolic enzyme glycerol-3-phosphate dehydrogenase [NAD(+)] to synthesize sn-glycerol 3-phosphate. Second, the mitochondrial outer membrane enzyme glycerol-3-phosphate acyltransferase esterifies an acyl-group to the sn-1 position of sn-glycerol 3-phosphate to form 1-acyl-sn-glycerol 3-phosphate (lysophosphatidic acid or LPA). The next three steps are localized to the endoplasmic reticulum membrane. The enzyme 1-acyl-sn-glycerol-3-phosphate acyltransferase converts LPA into phosphatidic acid (1,2-diacyl-sn-glycerol 3-phosphate) by esterifying an acyl-group to the sn-2 position of the glycerol backbone. Next, magnesium-dependent phosphatidate phosphatase catalyzes the conversion of phosphatidic acid into diacylglycerol. Last, the enzyme diacylglycerol O-acyltransferase synthesizes triacylglycerol from diacylglycerol and a fatty acyl-CoA.

Reactions:
1. NADH + Dihydroxyacetone phosphate + Hydrogen Ion => NAD + Glycerol 3-phosphate; catalysed by Glycerol-3-phosphate dehydrogenase [NAD(+)], cytoplasmic (Gpd1)
2. Eicosanoyl-CoA + Glycerol 3-phosphate => Coenzyme A + LPA(20:0/0:0); catalysed by Glycerol-3-phosphate acyltransferase 1, mitochondrial (Gpam)
3. Transport: LPA(20:0/0:0) [Mitochondrial Outer Membrane] => LPA(20:0/0:0) [Endoplasmic Reticulum Membrane]
4. LPA(20:0/0:0) + Docosanoyl-CoA => Coenzyme A + PA(20:0/22:0); catalysed by 1-acyl-sn-glycerol-3-phosphate acyltransferase beta (Agpat2)
5. Water + PA(20:0/22:0) => Phosphate + DG(20:0/22:0/0:0); catalysed by Phosphatidate phosphatase LPIN1 (Lpin1)
6. Isooctadecanoyl-CoA + DG(20:0/22:0/0:0) => Coenzyme A + TG(20:0/22:0/i-18:0); catalysed by Diacylglycerol O-acyltransferase 1 (Dgat1)

Linked pathways:
Glycolysis via Dihydroxyacetone phosphate

Proteins:
Diacylglycerol O-acyltransferase 1 (Dgat1, Q9Z2A7); Glycerol-3-phosphate acyltransferase 1, mitochondrial (Gpam, Q61586); Phosphatidate phosphatase LPIN1 (Lpin1, Q91ZP3); 1-acyl-sn-glycerol-3-phosphate acyltransferase beta (Agpat2, Q8K3K7); Glycerol-3-phosphate dehydrogenase [NAD(+)], cytoplasmic (Gpd1, P13707)

Metabolites:
Coenzyme A; DG(20:0/22:0/0:0); Dihydroxyacetone phosphate; Docosanoyl-CoA; Eicosanoyl-CoA; Glycerol 3-phosphate; Hydrogen Ion; Isooctadecanoyl-CoA; LPA(20:0/0:0); NAD; NADH; PA(20:0/22:0); Phosphate; TG(20:0/22:0/i-18:0); Water